Leaf405 (apachecolab/GEM-Generation-Pipeline): Histidine metabolism
Organism: an organism or community that the file does not name
15 reactions and 13 genes.

- ATP + 5-Phospho-alpha-D-ribose 1-diphosphate -> Diphosphate + 1-(5-Phosphoribosyl)-ATP in the cytosol. ATP phosphoribosyltransferase (EC 2.4.2.17), encoded by WP_055986997.1. Rhea 18473, 18474; MetaNetX MNXR153056.
- H_2O + 1-(5-Phosphoribosyl)-ATP -> H+ + Diphosphate + 1-(5-Phosphoribosyl)-AMP in the cytosol. Phosphoribosyl-ATP pyrophosphatase (EC 3.6.1.31), encoded by WP_055982260.1 or WP_055986999.1 or WP_055987012.1. Rhea 22828, 22829; MetaNetX MNXR146120.
- H_2O + 1-(5-Phosphoribosyl)-AMP -> 1-(5-Phosphoribosyl)-5-[(5-phosphoribosylamino)methylideneamino]imidazole-4-carboxamide in the cytosol. Phosphoribosyl-AMP cyclohydrolase (EC 3.5.4.19), encoded by WP_055986999.1 or WP_055987012.1. Rhea 20049, 20050; MetaNetX MNXR146118.
- 1-(5-Phosphoribosyl)-5-[(5-phosphoribosylamino)methylideneamino]imidazole-4-carboxamide <-> 5-[(5-phospho-1-deoxyribulos-1-ylamino)methylideneamino]-1-(5-phosphoribosyl)imidazole-4-carboxamide in the cytosol. 1-(5-phosphoribosyl)-5-[(5-phosphoribosylamino)methylideneamino)imidazole-4-carboxamide isomerase (EC 5.3.1.16), encoded by WP_055987007.1. Rhea 15469, 15470; KEGG R04640; MetaNetX MNXR103169.
- L-Glutamine + 5-[(5-phospho-1-deoxyribulos-1-ylamino)methylideneamino]-1-(5-phosphoribosyl)imidazole-4-carboxamide -> 5-Amino-1-(5-Phospho-D-ribosyl)imidazole-4-carboxamide + D-erythro-1-(Imidazol-4-yl)glycerol 3-phosphate + L-Glutamate + H+ in the cytosol. Imidazole-glycerol-3-phosphate synthase (EC 2.4.2.-, 4.1.3.-), encoded by WP_055987005.1 or WP_055987009.1. Rhea 24793, 24794; KEGG R04558; MetaNetX MNXR188249.
- D-erythro-1-(Imidazol-4-yl)glycerol 3-phosphate -> H_2O + 3-(Imidazol-4-yl)-2-oxopropyl phosphate in the cytosol. Imidazoleglycerol-phosphate dehydratase (EC 4.2.1.19), encoded by WP_055987003.1. Rhea 11040, 11041; KEGG R03457; MetaNetX MNXR100813.
- N-Formimidoyl-L-glutamate + H_2O -> Formamide + L-Glutamate in the cytosol. Formimidoylglutamase (EC 3.5.3.8), encoded by WP_055981623.1. Rhea 22492, 22493; KEGG R02285; MetaNetX MNXR99593.
- L-Glutamate + 3-(Imidazol-4-yl)-2-oxopropyl phosphate -> 2-Oxoglutarate + L-Histidinol phosphate in the cytosol. Histidinol-phosphate transaminase (EC 2.6.1.9), encoded by WP_055987000.1. Rhea 23744, 23745; KEGG R03243; MetaNetX MNXR95852.
- H_2O + L-Histidinol phosphate -> L-Histidinol + Phosphate in the cytosol. Histidinol-phosphatase (EC 3.1.3.15), encoded by WP_055987003.1. Rhea 14465, 14466; KEGG R03013; MetaNetX MNXR100642.
- H_2O + L-Histidinol + 2 NAD+ -> 3 H+ + L-Histidine + 2 NADH in the cytosol. Histidinol dehydrogenase (EC 1.1.1.23), encoded by WP_055986999.1. Rhea 20641, 20642; KEGG R01158; MetaNetX MNXR100587.
- L-Histidine -> Ammonium + Urocanate in the cytosol. Histidase r (EC 4.3.1.3), encoded by WP_055982158.1. Rhea 21232, 21233; MetaNetX MNXR191119.
- H_2O + Urocanate -> 4-Imidazolone-5-propanoate in the cytosol. Urocanase (EC 4.2.1.49), encoded by WP_055980348.1. Rhea 13101, 13102; MetaNetX MNXR192047.
- 4-Imidazolone-5-propanoate + H_2O -> N-Formimidoyl-L-glutamate in the cytosol. Imidazolonepropionase (EC 3.5.2.7), encoded by WP_055981620.1. Rhea 23660, 23661; KEGG R02288; MetaNetX MNXR145318.
- 4-Imidazolone-5-propanoate + H_2O -> N-Formimidoyl-L-glutamate in the cytosol. Imidazolonepropionase (EC 3.5.2.7), encoded by WP_055981620.1. Rhea 23660, 23661; KEGG R02288; MetaNetX MNXR145318.
- H_2O + 1-(5-Phosphoribosyl)-AMP -> 1-(5-Phosphoribosyl)-5-[(5-phosphoribosylamino)methylideneamino]imidazole-4-carboxamide in the cytosol. Phosphoribosyl AMP cyclohydrolase (EC 3.5.4.19), encoded by WP_055987012.1. Rhea 20049, 20050; MetaNetX MNXR146118.

Genes: WP_055986997.1, WP_055981623.1, WP_055982158.1, WP_055986999.1, WP_055987003.1, WP_055987000.1, WP_055987005.1, WP_055987009.1, WP_055981620.1, WP_055987012.1, WP_055982260.1, WP_055987007.1, WP_055980348.1